One subsystem of AGORA2 Lactobacillus iners LEAF 2052A d, a genome-scale metabolic model of Lactobacillus iners LEAF 2052A d, version 2.01: 4 reactions and 1 gene.
Reactions are grouped by the subsystem they have in other AGORA2 strains.

- Farnesyl diphosphate + 3 Isopentenyl diphosphate -> all-trans-Hexaprenyl diphosphate + 3 Diphosphate in the cytoplasm. Hexaprenyl-pyrophosphate-synthase (EC 2.5.1.83), no gene assigned. MetaNetX MNXR57406.
- all-trans-Hexaprenyl diphosphate + Isopentenyl diphosphate -> all-trans-Heptaprenyl diphosphate + Diphosphate in the cytoplasm. trans-hexaprenyltranstransferase (EC 2.5.1.30), no gene assigned. MetaNetX MNXR69238.
- all-trans-Heptaprenyl diphosphate + Isopentenyl diphosphate -> all-trans-Octaprenyl diphosphate + Diphosphate in the cytoplasm. all-trans-Heptaprenyltransferase (EC 2.5.1.90), no gene assigned. MetaNetX MNXR74518.
- Dimethylallyl diphosphate + Leachianone G <-> Diphosphate + Sophoraflavanone G in the cytoplasm. dimethylallyl-diphosphate:leachianone-G 2-dimethylallyltransferase, encoded by HMPREF9217_RS05120.

Subsystem: Terpenoid backbone biosynthesis